AGORA2 Helicobacter pylori HP260BFii: Tetrahydrobiopterin metabolism
Organism: Helicobacter pylori HP260BFii
3 reactions and 2 genes.
Reactions are grouped by the subsystem they have in other AGORA2 strains.

1. 6, 7-Dihydropteridine Reductase, EC 1.5.1.34
   6,7-dihydrobiopterin + H+ + NADH => NAD+ + 5,6,7,8-tetrahydrobiopterin  (cytoplasm)
   Genes: HMPREF1451_RS04535

2. GTP Cyclohydrolase I, EC 3.5.4.16
   GTP + H2O => 7,8-dihydroneopterin 3-triphosphate(4-) + Formate + H+  (cytoplasm)
   Genes: 1159079.3.530_1.peg

3. NADPH:6, 7-Dihydropteridine Oxidoreductase Ec:1.5.1.34
   6,7-dihydrobiopterin + H+ + NADPH => NADP+ + 5,6,7,8-tetrahydrobiopterin  (cytoplasm)
   Genes: HMPREF1451_RS04535

Genes: HMPREF1451_RS04535, 1159079.3.530_1.peg